A KEGG organism pathway
Organism: Dehalococcoides mccartyi DCMB5 (Prokaryotes > Bacteria > Chloroflexota > Dehalococcoides) (part 3 of 3)
Derived from the reference map by orthology, which does not show that the pathway is active here.

[Further reactions]
Indoleglycerol phosphate <=> Indole. Indoleglycerol phosphate <=> Indole + D-Glyceraldehyde 3-phosphate (R02340, EC 4.2.1.20). Catalysed by tryptophan synthase alpha chain: trpA; tryptophan synthase beta chain: trpB; tryptophan synthase beta chain: dcmb_971.
7,8-Dihydroneopterin 3'-triphosphate <=> 6-Carboxy-5,6,7,8-tetrahydropterin. 7,8-Dihydroneopterin 3'-triphosphate + H2O <=> 6-Carboxy-5,6,7,8-tetrahydropterin + Acetaldehyde + Triphosphate (R09959, EC 4.1.2.50). Catalysed by 6-pyruvoyltetrahydropterin/6-carboxytetrahydropterin synthase: dcmb_1491.
Acetate <=> Acetyl-CoA. ATP + Acetate + CoA <=> AMP + Diphosphate + Acetyl-CoA (R00235, EC 6.2.1.1). Catalysed by acetyl-CoA synthetase: acs (dcmb_1072).
Acetyl-CoA <=> 5-Methyl-5,6,7,8-tetrahydromethanopterin. Acetyl-CoA + 5,6,7,8-Tetrahydromethanopterin <=> CoA + 5-Methyl-5,6,7,8-tetrahydromethanopterin + CO (R09096). Catalysed by acetyl-CoA decarbonylase/synthase, CODH/ACS complex subunit delta: acsD (dcmb_669); acetyl-CoA decarbonylase/synthase, CODH/ACS complex subunit gamma: acsC (dcmb_667).
CO2 <=> CO. CO + H2O + 2 Oxidized ferredoxin <=> CO2 + 2 Reduced ferredoxin + 2 H+ (R07157, EC 1.2.7.4). Catalysed by anaerobic carbon-monoxide dehydrogenase iron sulfur subunit: dcmb_1018.
Tetrahydrofolate + Acetyl-CoA <=> CO + 5-Methyltetrahydrofolate. Tetrahydrofolate + Acetyl-CoA <=> 5-Methyltetrahydrofolate + CoA + CO (R10243, EC 2.3.1.169). Catalysed by acetyl-CoA decarbonylase/synthase, CODH/ACS complex subunit delta: acsD; acetyl-CoA decarbonylase/synthase, CODH/ACS complex subunit gamma: acsC; acetyl-CoA synthase: acsB (dcmb_668).
IMP <=> Inosine. IMP + H2O <=> Inosine + Orthophosphate (R01126, EC 3.1.3.5). Catalysed by 5'/3'-nucleotidase: surE (dcmb_766).
AMP <=> Adenosine. AMP + H2O <=> Adenosine + Orthophosphate (R00183, EC 3.1.3.5). Catalysed by 5'/3'-nucleotidase: surE.
Ammonia <=> L-Glutamine. ATP + L-Glutamate + Ammonia <=> ADP + Orthophosphate + L-Glutamine (R00253, EC 6.3.1.2). Catalysed by glutamine synthetase: glnA (dcmb_1008), dcmb_1392.
(2R)-3-Sulfolactate <=> 3-Sulfopyruvate. (2R)-3-Sulfolactate + NAD+ <=> 3-Sulfopyruvate + NADH + H+ (R07136, EC 1.1.1.37). Catalysed by malate dehydrogenase: mdh.
Sedoheptulose 7-phosphate <=> D-glycero-beta-D-manno-Heptose 7-phosphate (R05645, EC 5.3.1.28). Catalysed by D-sedoheptulose 7-phosphate isomerase: dcmb_210.
D-Glucose 1-phosphate <=> dTDP-glucose. dTTP + D-Glucose 1-phosphate <=> Diphosphate + dTDP-glucose (R02328, EC 2.7.7.24). Catalysed by glucose-1-phosphate thymidylyltransferase: glmU2 (dcmb_539); UDP-N-acetylglucosamine diphosphorylase / glucose-1-phosphate thymidylyltransferase / UDP-N-acetylgalactosamine diphosphorylase / glucosamine-1-phosphate N-acetyltransferase / galactosamine-1-phosphate N-acetyltransferase: glmU1.
UDP-alpha-D-galactose <=> UDP-glucose. UDP-glucose <=> UDP-alpha-D-galactose (R00291, EC 5.1.3.2). Catalysed by UDP-glucose 4-epimerase: dcmb_207.
(S)-1-Pyrroline-5-carboxylate <=> L-Proline. L-Proline + NAD+ <=> (S)-1-Pyrroline-5-carboxylate + NADH + H+ (R01248, EC 1.5.1.2). Catalysed by pyrroline-5-carboxylate reductase: proC.
GMP <=> Guanosine. GMP + H2O <=> Guanosine + Orthophosphate (R01227, EC 3.1.3.5). Catalysed by 5'/3'-nucleotidase: surE.
4-Amino-5-hydroxymethyl-2-methylpyrimidine diphosphate + 4-Methyl-5-(2-phosphooxyethyl)thiazole <=> Thiamin monophosphate. 4-Amino-5-hydroxymethyl-2-methylpyrimidine diphosphate + 4-Methyl-5-(2-phosphooxyethyl)thiazole <=> Diphosphate + Thiamin monophosphate (R03223, EC 2.5.1.3). Catalysed by thiamine-phosphate pyrophosphorylase: thiE.
3-Phospho-D-glycerate <=> 3-Phosphonooxypyruvate. 3-Phospho-D-glycerate + NAD+ <=> 3-Phosphonooxypyruvate + NADH + H+ (R01513, EC 1.1.1.95). Catalysed by D-3-phosphoglycerate dehydrogenase / 2-oxoglutarate reductase: serA (dcmb_607).
Prephenate <=> Phenylpyruvate. Prephenate <=> Phenylpyruvate + H2O + CO2 (R01373, EC 4.2.1.51). Catalysed by prephenate dehydratase: pdt (dcmb_1445); chorismate mutase / prephenate dehydratase: pheA.
Phenylpyruvate <=> L-Phenylalanine. L-Phenylalanine + 2-Oxoglutarate <=> Phenylpyruvate + L-Glutamate (R00694, EC 2.6.1.9). Catalysed by histidinol-phosphate aminotransferase: cobD, hisC.
1-Acylglycerol <=> Glycerol. 1-Acylglycerol + H2O <=> Glycerol + Fatty acid (R01351, EC 3.1.1.23). Catalysed by acylglycerol lipase: dcmb_171.
Phosphatidate <=> CDP-diacylglycerol. CTP + Phosphatidate <=> Diphosphate + CDP-diacylglycerol (R01799, EC 2.7.7.41). Catalysed by phosphatidate cytidylyltransferase: cdsA (dcmb_386).
L-Arogenate <=> L-Phenylalanine. L-Arogenate <=> L-Phenylalanine + H2O + CO2 (R00691, EC 4.2.1.51). Catalysed by prephenate dehydratase: pdt; chorismate mutase / prephenate dehydratase: pheA.
CO <=> Acetyl-CoA. Acetyl-CoA + Tetrahydrosarcinapterin <=> CoA + 5-Methyl-H4SPT + CO (R10219). Catalysed by acetyl-CoA decarbonylase/synthase, CODH/ACS complex subunit delta: acsD; acetyl-CoA decarbonylase/synthase, CODH/ACS complex subunit gamma: acsC.
Hexadecanoic acid <=> Palmitoyl-CoA. ATP + Hexadecanoic acid + CoA <=> AMP + Palmitoyl-CoA + Diphosphate (R01280, EC 6.2.1.3). Catalysed by long-chain-fatty-acid---CoA ligase: faa (dcmb_880), lcfB (dcmb_970).
Ubiquinone + NADH + H+ => Ubiquinol + NAD+. Ubiquinone + NADH + H+ + 4 H+ <=> Ubiquinol + NAD+ + 4 H+ (R11945, EC 7.1.1.2). Catalysed by NADH-quinone oxidoreductase subunit A: nuoA (dcmb_857); NADH-quinone oxidoreductase subunit B: nuoB (dcmb_858); NADH-quinone oxidoreductase subunit C: nuoC (dcmb_859); NADH-quinone oxidoreductase subunit D: nuoD (dcmb_860); NADH-quinone oxidoreductase subunit E: hymA (dcmb_167), dcmb_457, dcmb_695, dcmb_830; NADH-quinone oxidoreductase subunit F: hymB (dcmb_168), dcmb_696, dcmb_831; NADH-quinone oxidoreductase subunit G: hymC (dcmb_169); NADH-quinone oxidoreductase subunit H: nuoH (dcmb_861); NADH-quinone oxidoreductase subunit J: nuoJ (dcmb_863); NADH-quinone oxidoreductase subunit L: nuoL (dcmb_865); NADH-quinone oxidoreductase subunit M: nuoM (dcmb_866); NADH-quinone oxidoreductase subunit N: nuoN (dcmb_867); NAD(P)H-quinone oxidoreductase subunit 4L: nuoK (dcmb_864); NAD(P)H-quinone oxidoreductase subunit I: nuoI (dcmb_862).
D-Ribose 5-phosphate <=> 5-Phospho-alpha-D-ribose 1-diphosphate. ATP + D-Ribose 5-phosphate <=> AMP + 5-Phospho-alpha-D-ribose 1-diphosphate (R01049, EC 2.7.6.1). Catalysed by ribose-phosphate pyrophosphokinase: prs (dcmb_447).
Plastoquinol + Oxidized plastocyanin => Plastoquinone + Reduced plastocyanin. Plastoquinol + 2 Oxidized plastocyanin + 2 H+ <=> Plastoquinone + 2 Reduced plastocyanin + 4 H+ (R03817, EC 7.1.1.6). Catalysed by cytochrome b6-f complex iron-sulfur subunit: dcmb_395.
D-Ribose 5-phosphate + D-Glyceraldehyde 3-phosphate + L-Glutamine <=> Pyridoxal phosphate. D-Ribose 5-phosphate + D-Glyceraldehyde 3-phosphate + L-Glutamine <=> Pyridoxal phosphate + L-Glutamate + 3 H2O + Orthophosphate (R10089, EC 4.3.3.6). Catalysed by pyridoxal 5'-phosphate synthase pdxS subunit: pdxS (dcmb_394); pyridoxal 5'-phosphate synthase pdxT subunit: pdxT (dcmb_606).
Malonyl-[acyl-carrier protein] + Hexadecanoyl-[acp] <=> 3-Oxostearoyl-[acp]. Hexadecanoyl-[acp] + Malonyl-[acyl-carrier protein] <=> 3-Oxostearoyl-[acp] + Acyl-carrier protein + CO2 (R07762, EC 2.3.1.179). Catalysed by 3-oxoacyl-[acyl-carrier-protein] synthase II: fabF.
3-Oxostearoyl-[acp] <=> (3R)-3-Hydroxyoctadecanoyl-[acyl-carrier protein]. 3-Oxostearoyl-[acp] + NADPH + H+ <=> (3R)-3-Hydroxyoctadecanoyl-[acyl-carrier protein] + NADP+ (R07763, EC 1.1.1.100). Catalysed by 3-oxoacyl-[acyl-carrier protein] reductase: fabG.
(2E)-Octadecenoyl-[acp] <=> Octadecanoyl-[acyl-carrier protein]. (2E)-Octadecenoyl-[acp] + NADH + H+ <=> Octadecanoyl-[acyl-carrier protein] + NAD+ (R07765, EC 1.3.1.9). Catalysed by enoyl-[acyl-carrier protein] reductase I: fabI.
CoA <=> Acyl-carrier protein. CoA + Apo-[acyl-carrier protein] <=> Adenosine 3',5'-bisphosphate + Acyl-carrier protein (R01625, EC 2.7.8.7). Catalysed by holo-[acyl-carrier protein] synthase: acpS (dcmb_456).
Pantetheine 4'-phosphate <=> Dephospho-CoA. Dephospho-CoA + H2O <=> Pantetheine 4'-phosphate + AMP (R03036, EC 3.6.1.9). Catalysed by nucleoside triphosphate diphosphatase: dcmb_1523.
L-Glutamate <=> L-Glutamine. L-Glutamine + H2O <=> L-Glutamate + Ammonia (R00256, EC 3.5.1.2, 6.3.5.5). Catalysed by carbamoyl-phosphate synthase large subunit: carB; carbamoyl-phosphate synthase small subunit: carA; phosphoribosylformylglycinamidine synthase subunit PurQ / glutaminase: purQ.
2-Oxoglutarate <=> L-Glutamate. 2 L-Glutamate + NADP+ <=> L-Glutamine + 2-Oxoglutarate + NADPH + H+ (R00114, EC 1.4.1.13). Catalysed by glutamate synthase (NADPH) small chain: dcmb_37.
Glycine <=> L-Threonine. L-Threonine <=> Glycine + Acetaldehyde (R00751, EC 4.1.2.48). Catalysed by threonine aldolase: dcmb_175.
Acetate <=> Acetyl adenylate. ATP + Acetate <=> Diphosphate + Acetyl adenylate (R00316, EC 6.2.1.1). Catalysed by acetyl-CoA synthetase: acs.
Acetyl adenylate <=> Acetyl-CoA. Acetyl adenylate + CoA <=> AMP + Acetyl-CoA (R00236, EC 6.2.1.1). Catalysed by acetyl-CoA synthetase: acs.
Acetyl phosphate <=> Acetate. Acetyl phosphate + H2O <=> Acetate + Orthophosphate (R00317, EC 3.6.1.7). Catalysed by acylphosphatase: acyP (dcmb_964).
D-Alanine <=> D-Alanyl-D-alanine. ATP + 2 D-Alanine <=> ADP + Orthophosphate + D-Alanyl-D-alanine (R01150, EC 6.3.2.4). Catalysed by D-alanine-D-alanine ligase: ddl (dcmb_635).
L-Cysteine + [Enzyme]-cysteine <=> [Enzyme]-S-sulfanylcysteine. [Enzyme]-cysteine + L-Cysteine <=> [Enzyme]-S-sulfanylcysteine + L-Alanine (R07460, EC 2.8.1.7). Catalysed by cysteine desulfurase: iscS (dcmb_253).
Oxaloacetate <=> L-Aspartate. L-Aspartate + H2O + Oxygen <=> Oxaloacetate + Ammonia + Hydrogen peroxide (R00357, EC 1.4.3.16). Catalysed by L-aspartate oxidase: nadB.
D-Glutamate <=> D-Glutamine. D-Glutamine + H2O <=> D-Glutamate + Ammonia (R01579, EC 3.5.1.2). Catalysed by phosphoribosylformylglycinamidine synthase subunit PurQ / glutaminase: purQ.
Glycerone phosphate <=> Methylglyoxal. Glycerone phosphate <=> Methylglyoxal + Orthophosphate (R01016, EC 4.2.3.3). Catalysed by methylglyoxal synthase: mgsA2 (dcmb_1463), mgsA1 (dcmb_160).
GTP <=> GMP. GTP + H2O <=> GMP + Diphosphate (R00426, EC 3.6.1.9). Catalysed by nucleoside triphosphate diphosphatase: dcmb_1523.
GTP <=> Guanosine 3'-diphosphate 5'-triphosphate. ATP + GTP <=> AMP + Guanosine 3'-diphosphate 5'-triphosphate (R00429, EC 2.7.6.5). Catalysed by GTP diphosphokinase / guanosine-3',5'-bis(diphosphate) 3'-diphosphatase: relA (dcmb_5).
Guanosine 3',5'-bis(diphosphate) <=> GDP. Guanosine 3',5'-bis(diphosphate) + H2O <=> GDP + Diphosphate (R00336, EC 3.1.7.2). Catalysed by GTP diphosphokinase / guanosine-3',5'-bis(diphosphate) 3'-diphosphatase: relA.
Guanine <=> GMP. GMP + Diphosphate <=> Guanine + 5-Phospho-alpha-D-ribose 1-diphosphate (R01229, EC 2.4.2.8). Catalysed by hypoxanthine phosphoribosyltransferase: dcmb_717, hpt (dcmb_761).
Xanthine <=> Xanthosine 5'-phosphate. Xanthosine 5'-phosphate + Diphosphate <=> Xanthine + 5-Phospho-alpha-D-ribose 1-diphosphate (R02142, EC 2.4.2.8). Catalysed by hypoxanthine phosphoribosyltransferase: dcmb_717, hpt.
Xanthosine 5'-phosphate <=> Xanthosine. Xanthosine 5'-phosphate + H2O <=> Xanthosine + Orthophosphate (R02719, EC 3.1.3.5). Catalysed by 5'/3'-nucleotidase: surE.
dGTP <=> dGMP. dGTP + H2O <=> dGMP + Diphosphate (R01855, EC 3.6.1.-). Catalysed by XTP/dITP diphosphohydrolase: dcmb_1088.
dGTP <=> Deoxyguanosine. dGTP + H2O <=> Deoxyguanosine + Triphosphate (R01856, EC 3.1.5.1). Catalysed by dGTPase: dcmb_1128, dcmb_561.
Deoxyguanosine <=> dGMP. dGMP + H2O <=> Deoxyguanosine + Orthophosphate (R01968, EC 3.1.3.5). Catalysed by 5'/3'-nucleotidase: surE.
Tetrahydrofolate <=> 10-Formyltetrahydrofolate. 10-Formyltetrahydrofolate + H2O <=> Formate + Tetrahydrofolate (R00944, EC 3.5.1.10). Catalysed by formyltetrahydrofolate deformylase: purU (dcmb_1100).
Tetrahydrofolate <=> 10-Formyltetrahydrofolate. L-Methionyl-tRNA + 10-Formyltetrahydrofolate <=> Tetrahydrofolate + N-Formylmethionyl-tRNA (R03940, EC 2.1.2.9). Catalysed by methionyl-tRNA formyltransferase: fmt (dcmb_1528).
Tetrahydrofolate <=> 5,10-Methenyltetrahydrofolate. 5'-Phosphoribosylglycinamide + 5,10-Methenyltetrahydrofolate + H2O <=> 5'-Phosphoribosyl-N-formylglycinamide + Tetrahydrofolate (R04326, EC 2.1.2.2). Catalysed by phosphoribosylglycinamide formyltransferase 1: dcmb_680.
Adenylyl sulfate <=> P1,P4-Bis(5'-adenosyl)tetraphosphate. Adenylyl sulfate + ATP <=> Sulfate + P1,P4-Bis(5'-adenosyl)tetraphosphate (R01618, EC 2.7.7.53). Catalysed by ATP adenylyltransferase: dcmb_1501.
P1,P4-Bis(5'-adenosyl)tetraphosphate <=> ADP. ADP + ATP <=> Orthophosphate + P1,P4-Bis(5'-adenosyl)tetraphosphate (R00126, EC 2.7.7.53). Catalysed by ATP adenylyltransferase: dcmb_1501.
ATP <=> AMP. ATP + H2O <=> AMP + Diphosphate (R00087, EC 3.6.1.9). Catalysed by nucleoside triphosphate diphosphatase: dcmb_1523.
dADP <=> dAMP. ATP + dAMP <=> ADP + dADP (R01547, EC 2.7.4.3). Catalysed by adenylate kinase: adk.
dAMP <=> Deoxyadenosine. dAMP + H2O <=> Deoxyadenosine + Orthophosphate (R02088, EC 3.1.3.5). Catalysed by 5'/3'-nucleotidase: surE.
Cob(I)yrinate a,c diamide <=> Adenosyl cobyrinate a,c diamide. Cob(I)yrinate a,c diamide + ATP <=> Adenosyl cobyrinate a,c diamide + Triphosphate (R05220, EC 2.5.1.17). Catalysed by cob(I)alamin adenosyltransferase: cobA2, cobA3, cobA1.
Hypoxanthine <=> Adenine. Adenine + H2O <=> Hypoxanthine + Ammonia (R01244, EC 3.5.4.2). Catalysed by adenine deaminase: adeC (dcmb_760).
IMP <=> Hypoxanthine. IMP + Diphosphate <=> Hypoxanthine + 5-Phospho-alpha-D-ribose 1-diphosphate (R01132, EC 2.4.2.8). Catalysed by hypoxanthine phosphoribosyltransferase: dcmb_717, hpt.
Dimethylallyl diphosphate <=> tRNA containing 6-isopentenyladenosine. Dimethylallyl diphosphate + tRNA adenine <=> Diphosphate + tRNA containing 6-isopentenyladenosine (R01122, EC 2.5.1.75). Catalysed by tRNA dimethylallyltransferase: miaA (dcmb_709).
2-Oxobutanoate <=> Propanoyl-CoA. 2 Oxidized ferredoxin + 2-Oxobutanoate + CoA <=> 2 Reduced ferredoxin + Propanoyl-CoA + CO2 + 2 H+ (R01199, EC 1.2.7.1). Catalysed by pyruvate ferredoxin oxidoreductase alpha subunit: porA; pyruvate ferredoxin oxidoreductase beta subunit: porB; pyruvate ferredoxin oxidoreductase delta subunit: porD; pyruvate ferredoxin oxidoreductase gamma subunit: porC.
D-Fructose 1-phosphate <=> Glycerone phosphate. D-Fructose 1-phosphate <=> Glycerone phosphate + D-Glyceraldehyde (R02568, EC 4.1.2.13). Catalysed by fructose 1,6-bisphosphate aldolase/phosphatase: fbp.
beta-D-Glucose <=> beta-D-Glucose 6-phosphate. ATP + beta-D-Glucose <=> ADP + beta-D-Glucose 6-phosphate (R01600, EC 2.7.1.2). Catalysed by glucokinase: dcmb_48.
CTP <=> CMP. CTP + H2O <=> CMP + Diphosphate (R00515, EC 3.6.1.9, 3.6.1.-). Catalysed by nucleoside triphosphate diphosphatase: dcmb_1523; nucleoside triphosphate pyrophosphatase: dcmb_1005.
CMP <=> Cytidine. CMP + H2O <=> Cytidine + Orthophosphate (R00511, EC 3.1.3.5). Catalysed by 5'/3'-nucleotidase: surE.
dUDP <=> dUMP. ATP + dUMP <=> ADP + dUDP (R02098, EC 2.7.4.9). Catalysed by dTMP kinase: tmk.
dUMP <=> dCMP. dCMP + H2O <=> dUMP + Ammonia (R01663, EC 3.5.4.12). Catalysed by dCMP deaminase: dcmb_425.
L-Lysine <=> (3S)-3,6-Diaminohexanoate (R00461, EC 5.4.3.2). Catalysed by lysine 2,3-aminomutase: dcmb_223, dcmb_634.
L-Serine <=> 5,10-Methylenetetrahydromethanopterin. L-Serine + 5,6,7,8-Tetrahydromethanopterin <=> 5,10-Methylenetetrahydromethanopterin + Glycine + H2O (R09099, EC 2.1.2.1). Catalysed by glycine hydroxymethyltransferase: glyA.
Hydroxyproline <=> L-1-Pyrroline-3-hydroxy-5-carboxylate. Hydroxyproline + NAD+ <=> L-1-Pyrroline-3-hydroxy-5-carboxylate + NADH + H+ (R03291, EC 1.5.1.2). Catalysed by pyrroline-5-carboxylate reductase: proC.
Hydroxyproline <=> L-1-Pyrroline-3-hydroxy-5-carboxylate. Hydroxyproline + NADP+ <=> L-1-Pyrroline-3-hydroxy-5-carboxylate + NADPH + H+ (R03293, EC 1.5.1.2). Catalysed by pyrroline-5-carboxylate reductase: proC.
UMP <=> UTP. UTP + H2O <=> UMP + Diphosphate (R00662, EC 3.6.1.9, 3.6.1.-). Catalysed by nucleoside triphosphate diphosphatase: dcmb_1523; nucleoside triphosphate pyrophosphatase: dcmb_1005.
UMP <=> Uridine. UMP + H2O <=> Uridine + Orthophosphate (R00963, EC 3.1.3.5). Catalysed by 5'/3'-nucleotidase: surE.
UMP <=> Uracil. UMP + Diphosphate <=> Uracil + 5-Phospho-alpha-D-ribose 1-diphosphate (R00966, EC 2.4.2.9). Catalysed by pyrimidine operon attenuation protein / uracil phosphoribosyltransferase: dcmb_1061.
Thiamin diphosphate <=> Thiamin triphosphate. Thiamin diphosphate + ADP <=> Thiamin triphosphate + AMP (R11319, EC 2.7.4.3). Catalysed by adenylate kinase: adk.
1-Phosphatidyl-D-myo-inositol <=> Phosphatidyl-myo-inositol monomannoside. GDP-D-mannose + 1-Phosphatidyl-D-myo-inositol <=> GDP + Phosphatidyl-myo-inositol monomannoside (R12038, EC 2.4.1.345). Catalysed by phosphatidyl-myo-inositol alpha-mannosyltransferase: dcmb_913.
2-Polyprenyl-6-methoxy-1,4-benzoquinone <=> 2-Polyprenyl-3-methyl-6-methoxy-1,4-benzoquinone. 2-Polyprenyl-6-methoxy-1,4-benzoquinone + S-Adenosyl-L-methionine <=> 2-Polyprenyl-3-methyl-6-methoxy-1,4-benzoquinone + S-Adenosyl-L-homocysteine (R08774). Catalysed by demethylmenaquinone methyltransferase / 2-methoxy-6-polyprenyl-1,4-benzoquinol methylase: dcmb_410, dcmb_411.
L-Aspartate 4-semialdehyde <=> L-Homocysteine. Hydrogen sulfide + L-Aspartate 4-semialdehyde + 2 Reduced ferredoxin + 2 H+ <=> L-Homocysteine + H2O + 2 Oxidized ferredoxin (R12505, EC 2.8.1.16). Catalysed by L-aspartate semialdehyde sulfurtransferase: dcmb_855; L-aspartate semialdehyde sulfurtransferase ferredoxin: dcmb_854.
UDP-glucose <=> D-Glucose 1-phosphate. UDP-glucose + H2O <=> UMP + D-Glucose 1-phosphate (R00287, EC 3.6.1.9). Catalysed by nucleoside triphosphate diphosphatase: dcmb_1523.
Adenosyl cobyrinate hexaamide <=> Adenosyl cobinamide. Adenosyl cobyrinate hexaamide + (R)-1-Aminopropan-2-ol <=> Adenosyl cobinamide + H2O (R05226, EC 3.5.1.90). Catalysed by adenosylcobinamide hydrolase: cbiZ (dcmb_1046), cbiZ (dcmb_656).
Phenylacetyl-CoA <=> Phenylacetic acid. Phenylacetyl-CoA + H2O <=> Phenylacetic acid + CoA (R09840, EC 3.1.2.-). Catalysed by acyl-CoA thioesterase: dcmb_871.
Formylanthranilate <=> Anthranilate. Formylanthranilate + H2O <=> Formate + Anthranilate (R00988, EC 3.5.1.9). Catalysed by arylformamidase: dcmb_645.
Nicotinate D-ribonucleotide <=> Nicotinate. Nicotinate D-ribonucleotide + Diphosphate + ADP + Orthophosphate <=> Nicotinate + 5-Phospho-alpha-D-ribose 1-diphosphate + ATP + H2O + H+ (R01724, EC 6.3.4.21). Catalysed by nicotinate phosphoribosyltransferase: dcmb_1277.
Nicotinate D-ribonucleotide <=> Deamino-NAD+. Deamino-NAD+ + H2O <=> AMP + Nicotinate D-ribonucleotide (R03004, EC 3.6.1.9). Catalysed by nucleoside triphosphate diphosphatase: dcmb_1523.
Nicotinate D-ribonucleotide <=> Nicotinate D-ribonucleoside. Nicotinate D-ribonucleotide + H2O <=> Nicotinate D-ribonucleoside + Orthophosphate (R03346, EC 3.1.3.5). Catalysed by 5'/3'-nucleotidase: surE.
NAD+ <=> NADP+. ATP + NAD+ <=> ADP + NADP+ (R00104, EC 2.7.1.23). Catalysed by NAD+ kinase: dcmb_469.
dGDP <=> dGMP. ATP + dGMP <=> ADP + dGDP (R02090, EC 2.7.4.8). Catalysed by guanylate kinase: gmk.
GDP-mannose <=> 2-(alpha-D-Mannosyl)-3-phosphoglycerate. GDP-mannose + 3-Phospho-D-glycerate <=> GDP + 2-(alpha-D-Mannosyl)-3-phosphoglycerate (R05768, EC 2.4.1.217). Catalysed by mannosyl-3-phosphoglycerate synthase: dcmb_1222.
L-Alanine <=> Pyruvate. L-Alanine + NAD+ + H2O <=> Pyruvate + Ammonia + NADH + H+ (R00396, EC 1.4.1.1). Catalysed by alanine dehydrogenase: arcB (dcmb_155).
Formate <=> CO2. Formate + NAD+ <=> H+ + CO2 + NADH (R00519, EC 1.17.1.9). Catalysed by formate dehydrogenase major subunit: dcmb_191; formate dehydrogenase iron-sulfur subunit: hupX (dcmb_137).
Indole <=> L-Tryptophan. L-Serine + Indole <=> L-Tryptophan + H2O (R00674, EC 4.2.1.20). Catalysed by tryptophan synthase alpha chain: trpA; tryptophan synthase beta chain: trpB; tryptophan synthase beta chain: dcmb_971.
2-Dehydro-3-deoxy-D-gluconate <=> (4S)-4,6-Dihydroxy-2,5-dioxohexanoate. 2-Dehydro-3-deoxy-D-gluconate + NAD+ <=> (4S)-4,6-Dihydroxy-2,5-dioxohexanoate + NADH + H+ (R01542, EC 1.1.1.127). Catalysed by 2-dehydro-3-deoxy-D-gluconate 5-dehydrogenase: dcmb_704.
O-Phospho-L-serine <=> L-Cysteine. O-Phospho-L-serine + Hydrogen sulfide <=> L-Cysteine + Orthophosphate (R07274, EC 2.5.1.47). Catalysed by cysteine synthase: cysK.
dTTP <=> dTMP. dTTP + H2O <=> dTMP + Diphosphate (R11323, EC 3.6.1.9, 3.6.1.-). Catalysed by nucleoside triphosphate diphosphatase: dcmb_1523; nucleoside triphosphate pyrophosphatase: dcmb_1005.
Thymidine <=> dTMP. dTMP + H2O <=> Thymidine + Orthophosphate (R01569, EC 3.1.3.5). Catalysed by 5'/3'-nucleotidase: surE.
Biotin <=> Biotinyl-5'-AMP. ATP + Biotin <=> Diphosphate + Biotinyl-5'-AMP (R01074, EC 6.3.4.15). Catalysed by BirA family transcriptional regulator, biotin operon repressor / biotin---[acetyl-CoA-carboxylase] ligase: dcmb_816.
Biotinyl-5'-AMP <=> Holo-[carboxylase]. Biotinyl-5'-AMP + Apo-[carboxylase] <=> AMP + Holo-[carboxylase] (R05145, EC 6.3.4.15). Catalysed by BirA family transcriptional regulator, biotin operon repressor / biotin---[acetyl-CoA-carboxylase] ligase: dcmb_816.
Molybdoenzyme molybdenum cofactor <=> Guanylyl molybdenum cofactor. Molybdoenzyme molybdenum cofactor + GTP <=> Guanylyl molybdenum cofactor + Diphosphate (R11581, EC 2.7.7.77). Catalysed by molybdenum cofactor guanylyltransferase: dcmb_124.
Propanoate <=> Propanoyl-CoA. ATP + Propanoate + CoA <=> AMP + Diphosphate + Propanoyl-CoA (R00925, EC 6.2.1.1). Catalysed by acetyl-CoA synthetase: acs.
D-Tagatose 6-phosphate <=> D-Tagatose 1,6-bisphosphate. D-Tagatose 6-phosphate + ATP <=> D-Tagatose 1,6-bisphosphate + ADP (R03236, EC 2.7.1.11). Catalysed by 6-phosphofructokinase 2: dcmb_1205.
D-Tagatose 1,6-bisphosphate <=> D-Glyceraldehyde 3-phosphate. D-Tagatose 1,6-bisphosphate <=> Glycerone phosphate + D-Glyceraldehyde 3-phosphate (R01069, EC 4.1.2.40). Catalysed by tagatose 1,6-diphosphate aldolase: lacD (dcmb_1204).
D-Tagatose 6-phosphate <=> D-Tagatose 1,6-bisphosphate. CTP + D-Tagatose 6-phosphate <=> CDP + D-Tagatose 1,6-bisphosphate (R03237, EC 2.7.1.11). Catalysed by 6-phosphofructokinase 2: dcmb_1205.
D-Tagatose 6-phosphate <=> D-Tagatose 1,6-bisphosphate. UTP + D-Tagatose 6-phosphate <=> UDP + D-Tagatose 1,6-bisphosphate (R03238, EC 2.7.1.11). Catalysed by 6-phosphofructokinase 2: dcmb_1205.
D-Tagatose 6-phosphate <=> D-Tagatose 1,6-bisphosphate. ITP + D-Tagatose 6-phosphate <=> IDP + D-Tagatose 1,6-bisphosphate (R03239, EC 2.7.1.11). Catalysed by 6-phosphofructokinase 2: dcmb_1205.
5-Hydroxy-N-formylkynurenine <=> 5-Hydroxykynurenine. 5-Hydroxy-N-formylkynurenine + H2O <=> 5-Hydroxykynurenine + Formate (R04911, EC 3.5.1.9). Catalysed by arylformamidase: dcmb_645.
sn-Glycerol 3-phosphate <=> Glycerone phosphate. sn-Glycerol 3-phosphate + NAD+ <=> Glycerone phosphate + NADH + H+ (R00842, EC 1.1.1.94). Catalysed by glycerol-3-phosphate dehydrogenase (NAD(P)+): gpsA (dcmb_1256).
sn-Glycerol 3-phosphate <=> Glycerone phosphate. sn-Glycerol 3-phosphate + NADP+ <=> Glycerone phosphate + NADPH + H+ (R00844, EC 1.1.1.94). Catalysed by glycerol-3-phosphate dehydrogenase (NAD(P)+): gpsA.
sn-Glycerol 3-phosphate <=> 1-Acyl-sn-glycerol 3-phosphate. Acyl phosphate + sn-Glycerol 3-phosphate <=> 1-Acyl-sn-glycerol 3-phosphate + Orthophosphate (R12241, EC 2.3.1.275). Catalysed by acyl phosphate:glycerol-3-phosphate acyltransferase: plsY (dcmb_1255), dcmb_1497, dcmb_8, dcmb_900.
D-Glucose 6-phosphate <=> D-Glucose. ATP + D-Glucose <=> ADP + D-Glucose 6-phosphate (R00299, EC 2.7.1.2). Catalysed by glucokinase: dcmb_48.
D-Glucose 6-phosphate <=> D-Fructose 6-phosphate (R00771, EC 5.3.1.9). Catalysed by glucose/mannose-6-phosphate isomerase: dcmb_518.
D-Glucose 6-phosphate <=> 1D-myo-Inositol 3-phosphate (R07324, EC 5.5.1.4). Catalysed by myo-inositol-1-phosphate synthase: ino1 (dcmb_914).
Cys-Gly <=> Glycine + L-Cysteine. Cys-Gly + H2O <=> L-Cysteine + Glycine (R00899, EC 3.4.11.1). Catalysed by leucyl aminopeptidase: pepA (dcmb_967).
R-S-Cysteinylglycine <=> S-Substituted L-cysteine. R-S-Cysteinylglycine + H2O <=> S-Substituted L-cysteine + Glycine (R04951, EC 3.4.11.1). Catalysed by leucyl aminopeptidase: pepA.
L-Fuculose 1-phosphate <=> Glycerone phosphate. L-Fuculose 1-phosphate <=> Glycerone phosphate + (S)-Lactaldehyde (R02262, EC 4.1.2.17). Catalysed by L-fuculose-phosphate aldolase: dcmb_1527.
ITP <=> IMP. ITP + H2O <=> IMP + Diphosphate (R00720, EC 3.6.1.66). Catalysed by XTP/dITP diphosphohydrolase: dcmb_1088; nucleoside triphosphate diphosphatase: dcmb_1523.
ITP <=> IDP. ATP + IDP <=> ADP + ITP (R00722, EC 2.7.4.6). Catalysed by nucleoside-diphosphate kinase: ndk.
D-Sorbitol <=> D-Fructose. D-Sorbitol + NAD+ <=> D-Fructose + NADH + H+ (R00875, EC 1.1.1.14). Catalysed by L-iditol 2-dehydrogenase: dcmb_147.
D-Ribose <=> D-Ribose 5-phosphate. ATP + D-Ribose <=> ADP + D-Ribose 5-phosphate (R01051, EC 2.7.1.15). Catalysed by ribokinase: dcmb_679.
ADP-ribose <=> D-Ribose 5-phosphate. ADP-ribose + H2O <=> AMP + D-Ribose 5-phosphate (R01054, EC 3.6.1.13, 3.6.1.-). Catalysed by ADP-ribose diphosphatase: dcmb_467.
Acyl-[acyl-carrier protein] <=> trans-2,3-Dehydroacyl-[acyl-carrier protein]. Acyl-[acyl-carrier protein] + NADP+ <=> trans-2,3-Dehydroacyl-[acyl-carrier protein] + NADPH + H+ (R01404, EC 1.3.1.10). Catalysed by enoyl-[acyl-carrier protein] reductase I: fabI.
Cob(I)alamin <=> Cobamide coenzyme. ATP + Cob(I)alamin <=> Triphosphate + Cobamide coenzyme (R01492, EC 2.5.1.17). Catalysed by cob(I)alamin adenosyltransferase: cobA2, cobA3, cobA1.
Deoxycytidine <=> dCMP. dCMP + H2O <=> Deoxycytidine + Orthophosphate (R01664, EC 3.1.3.5). Catalysed by 5'/3'-nucleotidase: surE.
(R)-S-Lactoylglutathione <=> (R)-Lactate. (R)-S-Lactoylglutathione + H2O <=> Glutathione + (R)-Lactate (R01736, EC 3.1.2.6). Catalysed by hydroxyacylglutathione hydrolase: dcmb_754.
Nicotinamide-beta-riboside <=> Nicotinamide D-ribonucleotide. Nicotinamide D-ribonucleotide + H2O <=> Nicotinamide-beta-riboside + Orthophosphate (R02323, EC 3.1.3.5). Catalysed by 5'/3'-nucleotidase: surE.
Nicotinamide D-ribonucleotide <=> NAD+. NAD+ + H2O <=> AMP + Nicotinamide D-ribonucleotide (R00103, EC 3.6.1.9). Catalysed by nucleoside triphosphate diphosphatase: dcmb_1523.
Nicotinamide D-ribonucleotide <=> NAD+. ATP + Nicotinamide D-ribonucleotide <=> Diphosphate + NAD+ (R00137, EC 2.7.7.18). Catalysed by nicotinate-nucleotide adenylyltransferase: nadD.
Deoxyuridine <=> dUMP. dUMP + H2O <=> Deoxyuridine + Orthophosphate (R02102, EC 3.1.3.5). Catalysed by 5'/3'-nucleotidase: surE.
beta-D-Fructose 6-phosphate <=> alpha-D-Glucose 6-phosphate. alpha-D-Glucose 6-phosphate <=> beta-D-Fructose 6-phosphate (R02740, EC 5.3.1.9). Catalysed by glucose/mannose-6-phosphate isomerase: dcmb_518.
2-Deoxy-D-ribose 5-phosphate <=> Deoxyribose. 2-Deoxy-D-ribose 5-phosphate + ADP <=> Deoxyribose + ATP (R02750, EC 2.7.1.15). Catalysed by ribokinase: dcmb_679.
3-Oxoacyl-[acyl-carrier protein] <=> (3R)-3-Hydroxyacyl-[acyl-carrier protein]. (3R)-3-Hydroxyacyl-[acyl-carrier protein] + NADP+ <=> 3-Oxoacyl-[acyl-carrier protein] + NADPH + H+ (R02767, EC 1.1.1.100). Catalysed by 3-oxoacyl-[acyl-carrier protein] reductase: fabG.
XTP <=> Xanthosine 5'-phosphate. XTP + H2O <=> Xanthosine 5'-phosphate + Diphosphate (R02720, EC 3.6.1.66). Catalysed by XTP/dITP diphosphohydrolase: dcmb_1088.
Pantetheine <=> Pantetheine 4'-phosphate. ATP + Pantetheine <=> ADP + Pantetheine 4'-phosphate (R02971, EC 2.7.1.33). Catalysed by type III pantothenate kinase: coaX.
Reduced coenzyme F420 <=> Coenzyme F420. Coenzyme F420 + Hydrogen <=> Reduced coenzyme F420 (R03025, EC 1.12.98.1). Catalysed by coenzyme F420 hydrogenase subunit beta: dcmb_217; coenzyme F420 hydrogenase subunit delta: dcmb_622.
2',3'-Cyclic AMP <=> 3'-AMP. 2',3'-Cyclic AMP + H2O <=> 3'-AMP (R03537, EC 3.1.4.16). Catalysed by 2',3'-cyclic-nucleotide 2'-phosphodiesterase: dcmb_1495.
3'-AMP <=> Adenosine. 3'-AMP + H2O <=> Adenosine + Orthophosphate (R01562, EC 3.1.3.6). Catalysed by 5'/3'-nucleotidase: surE.
2',3'-Cyclic UMP <=> 3'-UMP. 2',3'-Cyclic UMP + H2O <=> 3'-UMP (R03538, EC 3.1.4.16). Catalysed by 2',3'-cyclic-nucleotide 2'-phosphodiesterase: dcmb_1495.
3'-UMP <=> Uridine. 3'-UMP + H2O <=> Uridine + Orthophosphate (R01877, EC 3.1.3.6). Catalysed by 5'/3'-nucleotidase: surE.
Carbamate <=> Carbamoyl phosphate. ATP + Carbamate <=> ADP + Carbamoyl phosphate (R01395, EC 6.3.5.5). Catalysed by carbamoyl-phosphate synthase large subunit: carB; carbamoyl-phosphate synthase small subunit: carA.
D-Allose 6-phosphate <=> D-Allulose 6-phosphate (R09030, EC 5.3.1.6). Catalysed by ribose 5-phosphate isomerase B: rpiB.
Glutaminyl-tRNA <=> L-Glutamyl-tRNA(Gln). Glutaminyl-tRNA + L-Glutamate + Orthophosphate + ADP <=> L-Glutamyl-tRNA(Gln) + L-Glutamine + ATP + H2O (R03905, EC 6.3.5.7). Catalysed by aspartyl-tRNA(Asn)/glutamyl-tRNA(Gln) amidotransferase subunit A: gatA (dcmb_1194); aspartyl-tRNA(Asn)/glutamyl-tRNA(Gln) amidotransferase subunit B: gatB (dcmb_1448); aspartyl-tRNA(Asn)/glutamyl-tRNA(Gln) amidotransferase subunit C: gatC (dcmb_1193).
2',3'-Cyclic CMP <=> 3'-CMP. 2',3'-Cyclic CMP + H2O <=> 3'-CMP (R03929, EC 3.1.4.16). Catalysed by 2',3'-cyclic-nucleotide 2'-phosphodiesterase: dcmb_1495.
3'-CMP <=> Cytidine. 3'-CMP + H2O <=> Cytidine + Orthophosphate (R02370, EC 3.1.3.6). Catalysed by 5'/3'-nucleotidase: surE.
L-Selenomethionine <=> Selenomethionyl-tRNA(Met). ATP + L-Selenomethionine + tRNA(Met) <=> AMP + Diphosphate + Selenomethionyl-tRNA(Met) (R04773, EC 6.1.1.10). Catalysed by methionyl-tRNA synthetase: metG (dcmb_401).
2',3'-Cyclic GMP <=> Guanosine 3'-phosphate. 2',3'-Cyclic GMP + H2O <=> Guanosine 3'-phosphate (R05135, EC 3.1.4.16). Catalysed by 2',3'-cyclic-nucleotide 2'-phosphodiesterase: dcmb_1495.
Guanosine 3'-phosphate <=> Guanosine. Guanosine 3'-phosphate + H2O <=> Guanosine + Orthophosphate (R02148, EC 3.1.3.6). Catalysed by 5'/3'-nucleotidase: surE.
L-Allothreonine <=> Glycine. L-Allothreonine <=> Glycine + Acetaldehyde (R06171, EC 4.1.2.48). Catalysed by threonine aldolase: dcmb_175.
(S)-2-Aminobutanoate <=> 2-Oxobutanoate. (S)-2-Aminobutanoate + 2-Oxoglutarate <=> 2-Oxobutanoate + L-Glutamate (R10991, EC 2.6.1.42). Catalysed by branched-chain amino acid aminotransferase: dcmb_9.
Acyl-[acyl-carrier protein] <=> Acyl phosphate. Acyl-[acyl-carrier protein] + Orthophosphate <=> Acyl phosphate + Acyl-carrier protein (R12240, EC 2.3.1.274). Catalysed by phosphate acyltransferase: dcmb_552.
Acyl-[acyl-carrier protein] + Malonyl-[acyl-carrier protein] <=> 3-Oxoacyl-[acyl-carrier protein] + CO2 + Acyl-carrier protein (R02768, EC 2.3.1.179). Catalysed by 3-oxoacyl-[acyl-carrier-protein] synthase II: fabF.

[Other genes on the map]
atpB (dcmb_565): ATP synthase, subunit [K02108]
atpF (dcmb_567): ATP synthase, subunit [K02109]
atpE (dcmb_566): ATP synthase, subunit [K02110]
atpA (dcmb_569): ATP synthase, subunit alpha [K02111; EC 7.1.2.2, 7.2.2.1]
atpD (dcmb_571): ATP synthase, subunit beta [K02112; EC 7.1.2.2, 7.2.2.1]
atpH (dcmb_568): ATP synthase, subunit delta [K02113]
atpC (dcmb_572): ATP synthase, subunit epsilon [K02114]
atpG (dcmb_570): ATP synthase, subunit gamma [K02115]
dcmb_1093: thiosulfate dehydrogenase (quinone) large subunit [K16937; EC 1.8.5.2]

This pathway is Metabolic pathways - Dehalococcoides mccartyi DCMB5.
KEGG pathway dmd01100

[Modules complete in this genome]
Lysine biosynthesis, DAP aminotransferase pathway, aspartate => lysine (M00527)
Valine/isoleucine biosynthesis, pyruvate => valine / 2-oxobutanoate => isoleucine (M00019)
Cysteine biosynthesis, serine => cysteine (M00021)
Tryptophan biosynthesis, chorismate => tryptophan (M00023)
Ornithine biosynthesis, glutamate => ornithine (M00028)
Adenine ribonucleotide biosynthesis, IMP => ADP,ATP (M00049)
Guanine ribonucleotide biosynthesis, IMP => GDP,GTP (M00050)
Pyrimidine ribonucleotide biosynthesis, UMP => UDP/UTP,CDP/CTP (M00052)
beta-Oxidation, acyl-CoA synthesis (M00086)
C1-unit interconversion, prokaryotes (M00140)
PRPP biosynthesis, ribose-5P => PRPP (M00005)
NAD biosynthesis, aspartate => quinolinate => NAD (M00115)
Pentose phosphate pathway, non-oxidative phase, fructose-6P => ribose-5P (M00007)
Proline biosynthesis, glutamate => proline (M00015)
Coenzyme A biosynthesis, pantothenate => CoA (M00120)
Cobalamin biosynthesis, cobyrinate a,c-diamide => cobalamin (M00122)
F-type ATPase, prokaryotes and chloroplasts (M00157)
Leucine biosynthesis, 2-oxoisovalerate => 2-oxoisocaproate (M00432)
Pyruvate oxidation, pyruvate => acetyl-CoA (M00307)
Arginine biosynthesis, ornithine => arginine (M00844)
UDP-GlcNAc biosynthesis, prokaryotes, Fru-6P => UDP-GlcNAc (M00909)
Pyridoxal phosphate biosynthesis, R5P + glyceraldehyde-3P + glutamine => pyridoxal-P (M00916)

[Related pathways]
Glycolysis / Gluconeogenesis; Citrate cycle (TCA cycle); Pentose phosphate pathway; Pentose and glucuronate interconversions; Fructose and mannose metabolism; Galactose metabolism; Fatty acid biosynthesis; Ubiquinone and other terpenoid-quinone biosynthesis; Oxidative phosphorylation; Arginine biosynthesis; Purine metabolism; Pyrimidine metabolism; Alanine, aspartate and glutamate metabolism; Glycine, serine and threonine metabolism; Monobactam biosynthesis; Cysteine and methionine metabolism; Valine, leucine and isoleucine degradation; Valine, leucine and isoleucine biosynthesis; Lysine biosynthesis; Arginine and proline metabolism; Carbapenem biosynthesis; Histidine metabolism; Phenylalanine metabolism; Tryptophan metabolism; Phenylalanine, tyrosine and tryptophan biosynthesis; Novobiocin biosynthesis; beta-Alanine metabolism; Selenocompound metabolism; D-Amino acid metabolism; Glutathione metabolism; Starch and sucrose metabolism; Amino sugar and nucleotide sugar metabolism; Streptomycin biosynthesis; Lipopolysaccharide biosynthesis; O-Antigen nucleotide sugar biosynthesis; Exopolysaccharide biosynthesis; Peptidoglycan biosynthesis; Glycerolipid metabolism; Inositol phosphate metabolism; Glycerophospholipid metabolism; Pyruvate metabolism; Glyoxylate and dicarboxylate metabolism; Nitrotoluene degradation; Propanoate metabolism; Butanoate metabolism; C5-Branched dibasic acid metabolism; One carbon pool by folate; Methane metabolism; Thiamine metabolism; Riboflavin metabolism; Vitamin B6 metabolism; Nicotinate and nicotinamide metabolism; Pantothenate and CoA biosynthesis; Biotin metabolism; Folate biosynthesis; Porphyrin metabolism; Terpenoid backbone biosynthesis; Nitrogen metabolism; Sulfur metabolism
